One subsystem of Model Exported from COBRA Toolbox (hongzhonglu/yeast_GEM_multi_omics_analysis), a genome-scale metabolic model of Saccharomyces cerevisiae S288C: 188 reactions (part 1 of 2).

1. inositol-P-ceramide B' (C24) [Golgi] SLIME rxn
   inositol-P-ceramide B' (C24) -> 0.910264 inositol-P-ceramide backbone + 0.284483 C18:0 chain + 0.368644 C24:0 chain  (cytoplasm)
   Note: pseudo-reaction part of the SLIMEr formalism (PR #112); units in mg/gDWh

2. lipid chain pseudoreaction
   0.00808584 C16:0 chain + 0.0237302 C16:1 chain + 0.00226632 C18:0 chain + 0.00870664 C18:1 chain -> lipid chain  (cytoplasm)
   Note: pseudo-reaction part of the SLIMEr formalism (PR #112); units in mg/gDWh

3. inositol-P-ceramide B' (C26) [Golgi] SLIME rxn
   inositol-P-ceramide B' (C26) -> 0.938317 inositol-P-ceramide backbone + 0.284483 C18:0 chain + 0.396698 C26:0 chain  (cytoplasm)
   Note: pseudo-reaction part of the SLIMEr formalism (PR #112); units in mg/gDWh

4. inositol-P-ceramide C (C24) [Golgi] SLIME rxn
   inositol-P-ceramide C (C24) -> 0.926263 inositol-P-ceramide backbone + 0.284483 C18:0 chain + 0.368644 C24:0 chain  (cytoplasm)
   Note: pseudo-reaction part of the SLIMEr formalism (PR #112); units in mg/gDWh

5. inositol-P-ceramide C (C26) [Golgi] SLIME rxn
   inositol-P-ceramide C (C26) -> 0.954317 inositol-P-ceramide backbone + 0.284483 C18:0 chain + 0.396698 C26:0 chain  (cytoplasm)
   Note: pseudo-reaction part of the SLIMEr formalism (PR #112); units in mg/gDWh

6. inositol-P-ceramide A (C24) [Golgi] SLIME rxn
   inositol-P-ceramide A (C24) -> 0.894264 inositol-P-ceramide backbone + 0.284483 C18:0 chain + 0.368644 C24:0 chain  (cytoplasm)
   Note: pseudo-reaction part of the SLIMEr formalism (PR #112); units in mg/gDWh

7. inositol-P-ceramide A (C26) [Golgi] SLIME rxn
   inositol-P-ceramide A (C26) -> 0.922318 inositol-P-ceramide backbone + 0.284483 C18:0 chain + 0.396698 C26:0 chain  (cytoplasm)
   Note: pseudo-reaction part of the SLIMEr formalism (PR #112); units in mg/gDWh

8. inositol-P-ceramide B (C24) [Golgi] SLIME rxn
   inositol-P-ceramide B (C24) -> 0.910264 inositol-P-ceramide backbone + 0.284483 C18:0 chain + 0.368644 C24:0 chain  (cytoplasm)
   Note: pseudo-reaction part of the SLIMEr formalism (PR #112); units in mg/gDWh

9. inositol-P-ceramide B (C26) [Golgi] SLIME rxn
   inositol-P-ceramide B (C26) -> 0.938317 inositol-P-ceramide backbone + 0.284483 C18:0 chain + 0.396698 C26:0 chain  (cytoplasm)
   Note: pseudo-reaction part of the SLIMEr formalism (PR #112); units in mg/gDWh

10. inositol-P-ceramide D (C24) [Golgi] SLIME rxn
   inositol-P-ceramide D (C24) -> 0.942262 inositol-P-ceramide backbone + 0.284483 C18:0 chain + 0.368644 C24:0 chain  (cytoplasm)
   Note: pseudo-reaction part of the SLIMEr formalism (PR #112); units in mg/gDWh

11. inositol-P-ceramide D (C26) [Golgi] SLIME rxn
   inositol-P-ceramide D (C26) -> 0.970316 inositol-P-ceramide backbone + 0.284483 C18:0 chain + 0.396698 C26:0 chain  (cytoplasm)
   Note: pseudo-reaction part of the SLIMEr formalism (PR #112); units in mg/gDWh

12. inositol phosphomannosylinositol phosphoceramide A (C24) [Golgi] SLIME rxn
   inositol phosphomannosylinositol phosphoceramide A (C24) -> 1.29853 inositol phosphomannosylinositol phosphoceramide backbone + 0.284483 C18:0 chain + 0.368644 C24:0 chain  (cytoplasm)
   Note: pseudo-reaction part of the SLIMEr formalism (PR #112); units in mg/gDWh

13. inositol phosphomannosylinositol phosphoceramide A (C26) [Golgi] SLIME rxn
   inositol phosphomannosylinositol phosphoceramide A (C26) -> 1.32658 inositol phosphomannosylinositol phosphoceramide backbone + 0.284483 C18:0 chain + 0.396698 C26:0 chain  (cytoplasm)
   Note: pseudo-reaction part of the SLIMEr formalism (PR #112); units in mg/gDWh

14. inositol phosphomannosylinositol phosphoceramide B' (C24) [Golgi] SLIME rxn
   inositol phosphomannosylinositol phosphoceramide B' (C24) -> 1.31453 inositol phosphomannosylinositol phosphoceramide backbone + 0.284483 C18:0 chain + 0.368644 C24:0 chain  (cytoplasm)
   Note: pseudo-reaction part of the SLIMEr formalism (PR #112); units in mg/gDWh

15. inositol phosphomannosylinositol phosphoceramide B' (C26) [Golgi] SLIME rxn
   inositol phosphomannosylinositol phosphoceramide B' (C26) -> 1.34258 inositol phosphomannosylinositol phosphoceramide backbone + 0.284483 C18:0 chain + 0.396698 C26:0 chain  (cytoplasm)
   Note: pseudo-reaction part of the SLIMEr formalism (PR #112); units in mg/gDWh

16. inositol phosphomannosylinositol phosphoceramide B (C24) [Golgi] SLIME rxn
   inositol phosphomannosylinositol phosphoceramide B (C24) -> 1.31453 inositol phosphomannosylinositol phosphoceramide backbone + 0.284483 C18:0 chain + 0.368644 C24:0 chain  (cytoplasm)
   Note: pseudo-reaction part of the SLIMEr formalism (PR #112); units in mg/gDWh

17. inositol phosphomannosylinositol phosphoceramide B (C26) [Golgi] SLIME rxn
   inositol phosphomannosylinositol phosphoceramide B (C26) -> 1.34258 inositol phosphomannosylinositol phosphoceramide backbone + 0.284483 C18:0 chain + 0.396698 C26:0 chain  (cytoplasm)
   Note: pseudo-reaction part of the SLIMEr formalism (PR #112); units in mg/gDWh

18. inositol phosphomannosylinositol phosphoceramide C (C24) [Golgi] SLIME rxn
   inositol phosphomannosylinositol phosphoceramide C (C24) -> 1.33053 inositol phosphomannosylinositol phosphoceramide backbone + 0.284483 C18:0 chain + 0.368644 C24:0 chain  (cytoplasm)
   Note: pseudo-reaction part of the SLIMEr formalism (PR #112); units in mg/gDWh

19. inositol phosphomannosylinositol phosphoceramide C (C26) [Golgi] SLIME rxn
   inositol phosphomannosylinositol phosphoceramide C (C26) -> 1.35858 inositol phosphomannosylinositol phosphoceramide backbone + 0.284483 C18:0 chain + 0.396698 C26:0 chain  (cytoplasm)
   Note: pseudo-reaction part of the SLIMEr formalism (PR #112); units in mg/gDWh

20. inositol phosphomannosylinositol phosphoceramide D (C24) [Golgi] SLIME rxn
   inositol phosphomannosylinositol phosphoceramide D (C24) -> 1.34653 inositol phosphomannosylinositol phosphoceramide backbone + 0.284483 C18:0 chain + 0.368644 C24:0 chain  (cytoplasm)
   Note: pseudo-reaction part of the SLIMEr formalism (PR #112); units in mg/gDWh

21. inositol phosphomannosylinositol phosphoceramide D (C26) [Golgi] SLIME rxn
   inositol phosphomannosylinositol phosphoceramide D (C26) -> 1.37458 inositol phosphomannosylinositol phosphoceramide backbone + 0.284483 C18:0 chain + 0.396698 C26:0 chain  (cytoplasm)
   Note: pseudo-reaction part of the SLIMEr formalism (PR #112); units in mg/gDWh

22. mannosylinositol phosphorylceramide B' (C24) [Golgi] SLIME rxn
   mannosylinositol phosphorylceramide B' (C24) -> 1.07241 mannosylinositol phosphorylceramide backbone + 0.284483 C18:0 chain + 0.368644 C24:0 chain  (cytoplasm)
   Note: pseudo-reaction part of the SLIMEr formalism (PR #112); units in mg/gDWh

23. mannosylinositol phosphorylceramide B' (C26) [Golgi] SLIME rxn
   mannosylinositol phosphorylceramide B' (C26) -> 1.10046 mannosylinositol phosphorylceramide backbone + 0.284483 C18:0 chain + 0.396698 C26:0 chain  (cytoplasm)
   Note: pseudo-reaction part of the SLIMEr formalism (PR #112); units in mg/gDWh

24. mannosylinositol phosphorylceramide C (C24) [Golgi] SLIME rxn
   mannosylinositol phosphorylceramide C (C24) -> 1.08841 mannosylinositol phosphorylceramide backbone + 0.284483 C18:0 chain + 0.368644 C24:0 chain  (cytoplasm)
   Note: pseudo-reaction part of the SLIMEr formalism (PR #112); units in mg/gDWh

25. mannosylinositol phosphorylceramide C (C26) [Golgi] SLIME rxn
   mannosylinositol phosphorylceramide C (C26) -> 1.11646 mannosylinositol phosphorylceramide backbone + 0.284483 C18:0 chain + 0.396698 C26:0 chain  (cytoplasm)
   Note: pseudo-reaction part of the SLIMEr formalism (PR #112); units in mg/gDWh

26. mannosylinositol phosphorylceramide A (C24) [Golgi] SLIME rxn
   mannosylinositol phosphorylceramide A (C24) -> 1.05641 mannosylinositol phosphorylceramide backbone + 0.284483 C18:0 chain + 0.368644 C24:0 chain  (cytoplasm)
   Note: pseudo-reaction part of the SLIMEr formalism (PR #112); units in mg/gDWh

27. mannosylinositol phosphorylceramide A (C26) [Golgi] SLIME rxn
   mannosylinositol phosphorylceramide A (C26) -> 1.08446 mannosylinositol phosphorylceramide backbone + 0.284483 C18:0 chain + 0.396698 C26:0 chain  (cytoplasm)
   Note: pseudo-reaction part of the SLIMEr formalism (PR #112); units in mg/gDWh

28. mannosylinositol phosphorylceramide B (C24) [Golgi] SLIME rxn
   mannosylinositol phosphorylceramide B (C24) -> 1.07241 mannosylinositol phosphorylceramide backbone + 0.284483 C18:0 chain + 0.368644 C24:0 chain  (cytoplasm)
   Note: pseudo-reaction part of the SLIMEr formalism (PR #112); units in mg/gDWh

29. mannosylinositol phosphorylceramide B (C26) [Golgi] SLIME rxn
   mannosylinositol phosphorylceramide B (C26) -> 1.10046 mannosylinositol phosphorylceramide backbone + 0.284483 C18:0 chain + 0.396698 C26:0 chain  (cytoplasm)
   Note: pseudo-reaction part of the SLIMEr formalism (PR #112); units in mg/gDWh

30. mannosylinositol phosphorylceramide D (C24) [Golgi] SLIME rxn
   mannosylinositol phosphorylceramide D (C24) -> 1.1044 mannosylinositol phosphorylceramide backbone + 0.284483 C18:0 chain + 0.368644 C24:0 chain  (cytoplasm)
   Note: pseudo-reaction part of the SLIMEr formalism (PR #112); units in mg/gDWh

31. mannosylinositol phosphorylceramide D (C26) [Golgi] SLIME rxn
   mannosylinositol phosphorylceramide D (C26) -> 1.13246 mannosylinositol phosphorylceramide backbone + 0.284483 C18:0 chain + 0.396698 C26:0 chain  (cytoplasm)
   Note: pseudo-reaction part of the SLIMEr formalism (PR #112); units in mg/gDWh

32. 1-phosphatidyl-1D-myo-inositol (1-16:0, 2-16:1) [cytoplasm] SLIME rxn
   1-phosphatidyl-1D-myo-inositol (1-16:0, 2-16:1) -> 0.809028 1-phosphatidyl-1D-myo-inositol backbone + 0.256429 C16:0 chain + 0.254413 C16:1 chain  (cytoplasm)
   Note: pseudo-reaction part of the SLIMEr formalism (PR #112); units in mg/gDWh

33. lipid backbone pseudoreaction
   0.0069103 1-phosphatidyl-1D-myo-inositol backbone + 0.0265829 ergosterol + 0.0068058 ergosterol ester backbone + 0.0014801 fatty acid backbone + 0.0059508 phosphatidyl-L-serine backbone + 0.025783 phosphatidylcholine backbone + 0.0069293 phosphatidylethanolamine backbone + 0.0068571 triglyceride backbone -> lipid backbone  (cytoplasm)
   Note: pseudo-reaction part of the SLIMEr formalism (PR #112); units in mg/gDWh

34. 1-phosphatidyl-1D-myo-inositol (1-16:1, 2-16:1) [cytoplasm] SLIME rxn
   1-phosphatidyl-1D-myo-inositol (1-16:1, 2-16:1) -> 0.807012 1-phosphatidyl-1D-myo-inositol backbone + 0.508826 C16:1 chain  (cytoplasm)
   Note: pseudo-reaction part of the SLIMEr formalism (PR #112); units in mg/gDWh

35. 1-phosphatidyl-1D-myo-inositol (1-18:0, 2-16:1) [cytoplasm] SLIME rxn
   1-phosphatidyl-1D-myo-inositol (1-18:0, 2-16:1) -> 0.837082 1-phosphatidyl-1D-myo-inositol backbone + 0.254413 C16:1 chain + 0.284483 C18:0 chain  (cytoplasm)
   Note: pseudo-reaction part of the SLIMEr formalism (PR #112); units in mg/gDWh

36. 1-phosphatidyl-1D-myo-inositol (1-18:1, 2-16:1) [cytoplasm] SLIME rxn
   1-phosphatidyl-1D-myo-inositol (1-18:1, 2-16:1) -> 0.835066 1-phosphatidyl-1D-myo-inositol backbone + 0.254413 C16:1 chain + 0.282467 C18:1 chain  (cytoplasm)
   Note: pseudo-reaction part of the SLIMEr formalism (PR #112); units in mg/gDWh

37. 1-phosphatidyl-1D-myo-inositol (1-16:0, 2-18:1) [cytoplasm] SLIME rxn
   1-phosphatidyl-1D-myo-inositol (1-16:0, 2-18:1) -> 0.837082 1-phosphatidyl-1D-myo-inositol backbone + 0.256429 C16:0 chain + 0.282467 C18:1 chain  (cytoplasm)
   Note: pseudo-reaction part of the SLIMEr formalism (PR #112); units in mg/gDWh

38. 1-phosphatidyl-1D-myo-inositol (1-16:1, 2-18:1) [cytoplasm] SLIME rxn
   1-phosphatidyl-1D-myo-inositol (1-16:1, 2-18:1) -> 0.835066 1-phosphatidyl-1D-myo-inositol backbone + 0.254413 C16:1 chain + 0.282467 C18:1 chain  (cytoplasm)
   Note: pseudo-reaction part of the SLIMEr formalism (PR #112); units in mg/gDWh

39. 1-phosphatidyl-1D-myo-inositol (1-18:0, 2-18:1) [cytoplasm] SLIME rxn
   1-phosphatidyl-1D-myo-inositol (1-18:0, 2-18:1) -> 0.865136 1-phosphatidyl-1D-myo-inositol backbone + 0.284483 C18:0 chain + 0.282467 C18:1 chain  (cytoplasm)
   Note: pseudo-reaction part of the SLIMEr formalism (PR #112); units in mg/gDWh

40. 1-phosphatidyl-1D-myo-inositol (1-18:1, 2-18:1) [cytoplasm] SLIME rxn
   1-phosphatidyl-1D-myo-inositol (1-18:1, 2-18:1) -> 0.86312 1-phosphatidyl-1D-myo-inositol backbone + 0.564934 C18:1 chain  (cytoplasm)
   Note: pseudo-reaction part of the SLIMEr formalism (PR #112); units in mg/gDWh

41. ergosteryl palmitoleate [endoplasmic reticulum membrane] SLIME rxn
   ergosteryl palmitoleate -> 0.633054 ergosterol ester backbone + 0.254413 C16:1 chain  (cytoplasm)
   Note: pseudo-reaction part of the SLIMEr formalism (PR #112); units in mg/gDWh

42. ergosteryl oleate [endoplasmic reticulum membrane] SLIME rxn
   ergosteryl oleate -> 0.661108 ergosterol ester backbone + 0.282467 C18:1 chain  (cytoplasm)
   Note: pseudo-reaction part of the SLIMEr formalism (PR #112); units in mg/gDWh

43. palmitate [cytoplasm] SLIME rxn
   palmitate -> 0.255421 fatty acid backbone + 0.256429 C16:0 chain  (cytoplasm)
   Note: pseudo-reaction part of the SLIMEr formalism (PR #112); units in mg/gDWh

44. palmitoleate [cytoplasm] SLIME rxn
   palmitoleate -> 0.253405 fatty acid backbone + 0.254413 C16:1 chain  (cytoplasm)
   Note: pseudo-reaction part of the SLIMEr formalism (PR #112); units in mg/gDWh

45. stearate [cytoplasm] SLIME rxn
   stearate -> 0.283475 fatty acid backbone + 0.284483 C18:0 chain  (cytoplasm)
   Note: pseudo-reaction part of the SLIMEr formalism (PR #112); units in mg/gDWh

46. oleate [cytoplasm] SLIME rxn
   oleate -> 0.281459 fatty acid backbone + 0.282467 C18:1 chain  (cytoplasm)
   Note: pseudo-reaction part of the SLIMEr formalism (PR #112); units in mg/gDWh

47. phosphatidyl-L-serine (1-16:0, 2-16:1) [endoplasmic reticulum membrane] SLIME rxn
   phosphatidyl-L-serine (1-16:0, 2-16:1) -> 0.733964 phosphatidyl-L-serine backbone + 0.256429 C16:0 chain + 0.254413 C16:1 chain  (cytoplasm)
   Note: pseudo-reaction part of the SLIMEr formalism (PR #112); units in mg/gDWh

48. phosphatidyl-L-serine (1-16:1, 2-16:1) [endoplasmic reticulum membrane] SLIME rxn
   phosphatidyl-L-serine (1-16:1, 2-16:1) -> 0.731948 phosphatidyl-L-serine backbone + 0.508826 C16:1 chain  (cytoplasm)
   Note: pseudo-reaction part of the SLIMEr formalism (PR #112); units in mg/gDWh

49. phosphatidyl-L-serine (1-18:0, 2-16:1) [endoplasmic reticulum membrane] SLIME rxn
   phosphatidyl-L-serine (1-18:0, 2-16:1) -> 0.762018 phosphatidyl-L-serine backbone + 0.254413 C16:1 chain + 0.284483 C18:0 chain  (cytoplasm)
   Note: pseudo-reaction part of the SLIMEr formalism (PR #112); units in mg/gDWh

50. phosphatidyl-L-serine (1-18:1, 2-16:1) [endoplasmic reticulum membrane] SLIME rxn
   phosphatidyl-L-serine (1-18:1, 2-16:1) -> 0.760002 phosphatidyl-L-serine backbone + 0.254413 C16:1 chain + 0.282467 C18:1 chain  (cytoplasm)
   Note: pseudo-reaction part of the SLIMEr formalism (PR #112); units in mg/gDWh

51. phosphatidyl-L-serine (1-16:0, 2-18:1) [endoplasmic reticulum membrane] SLIME rxn
   phosphatidyl-L-serine (1-16:0, 2-18:1) -> 0.762018 phosphatidyl-L-serine backbone + 0.256429 C16:0 chain + 0.282467 C18:1 chain  (cytoplasm)
   Note: pseudo-reaction part of the SLIMEr formalism (PR #112); units in mg/gDWh

52. phosphatidyl-L-serine (1-16:1, 2-18:1) [endoplasmic reticulum membrane] SLIME rxn
   phosphatidyl-L-serine (1-16:1, 2-18:1) -> 0.760002 phosphatidyl-L-serine backbone + 0.254413 C16:1 chain + 0.282467 C18:1 chain  (cytoplasm)
   Note: pseudo-reaction part of the SLIMEr formalism (PR #112); units in mg/gDWh

53. phosphatidyl-L-serine (1-18:0, 2-18:1) [endoplasmic reticulum membrane] SLIME rxn
   phosphatidyl-L-serine (1-18:0, 2-18:1) -> 0.790072 phosphatidyl-L-serine backbone + 0.284483 C18:0 chain + 0.282467 C18:1 chain  (cytoplasm)
   Note: pseudo-reaction part of the SLIMEr formalism (PR #112); units in mg/gDWh

54. phosphatidyl-L-serine (1-18:1, 2-18:1) [endoplasmic reticulum membrane] SLIME rxn
   phosphatidyl-L-serine (1-18:1, 2-18:1) -> 0.788056 phosphatidyl-L-serine backbone + 0.564934 C18:1 chain  (cytoplasm)
   Note: pseudo-reaction part of the SLIMEr formalism (PR #112); units in mg/gDWh

55. phosphatidylcholine (1-16:0, 2-16:1) [endoplasmic reticulum membrane] SLIME rxn
   phosphatidylcholine (1-16:0, 2-16:1) -> 0.732035 phosphatidylcholine backbone + 0.256429 C16:0 chain + 0.254413 C16:1 chain  (cytoplasm)
   Note: pseudo-reaction part of the SLIMEr formalism (PR #112); units in mg/gDWh

56. phosphatidylcholine (1-16:1, 2-16:1) [endoplasmic reticulum membrane] SLIME rxn
   phosphatidylcholine (1-16:1, 2-16:1) -> 0.730019 phosphatidylcholine backbone + 0.508826 C16:1 chain  (cytoplasm)
   Note: pseudo-reaction part of the SLIMEr formalism (PR #112); units in mg/gDWh

57. phosphatidylcholine (1-18:0, 2-16:1) [endoplasmic reticulum membrane] SLIME rxn
   phosphatidylcholine (1-18:0, 2-16:1) -> 0.744089 phosphatidylcholine backbone + 0.254413 C16:1 chain + 0.284483 C18:0 chain  (cytoplasm)
   Note: pseudo-reaction part of the SLIMEr formalism (PR #112); units in mg/gDWh

58. phosphatidylcholine (1-18:1, 2-16:1) [endoplasmic reticulum membrane] SLIME rxn
   phosphatidylcholine (1-18:1, 2-16:1) -> 0.742074 phosphatidylcholine backbone + 0.254413 C16:1 chain + 0.282467 C18:1 chain  (cytoplasm)
   Note: pseudo-reaction part of the SLIMEr formalism (PR #112); units in mg/gDWh

59. phosphatidylcholine (1-16:0, 2-18:1) [endoplasmic reticulum membrane] SLIME rxn
   phosphatidylcholine (1-16:0, 2-18:1) -> 0.760089 phosphatidylcholine backbone + 0.256429 C16:0 chain + 0.282467 C18:1 chain  (cytoplasm)
   Note: pseudo-reaction part of the SLIMEr formalism (PR #112); units in mg/gDWh

60. phosphatidylcholine (1-16:1, 2-18:1) [endoplasmic reticulum membrane] SLIME rxn
   phosphatidylcholine (1-16:1, 2-18:1) -> 0.758073 phosphatidylcholine backbone + 0.254413 C16:1 chain + 0.282467 C18:1 chain  (cytoplasm)
   Note: pseudo-reaction part of the SLIMEr formalism (PR #112); units in mg/gDWh

61. phosphatidylcholine (1-18:0, 2-18:1) [endoplasmic reticulum membrane] SLIME rxn
   phosphatidylcholine (1-18:0, 2-18:1) -> 0.772143 phosphatidylcholine backbone + 0.284483 C18:0 chain + 0.282467 C18:1 chain  (cytoplasm)
   Note: pseudo-reaction part of the SLIMEr formalism (PR #112); units in mg/gDWh

62. phosphatidylcholine (1-18:1, 2-18:1) [endoplasmic reticulum membrane] SLIME rxn
   phosphatidylcholine (1-18:1, 2-18:1) -> 0.770127 phosphatidylcholine backbone + 0.564934 C18:1 chain  (cytoplasm)
   Note: pseudo-reaction part of the SLIMEr formalism (PR #112); units in mg/gDWh

63. phosphatidylethanolamine (1-16:0, 2-16:1) [endoplasmic reticulum membrane] SLIME rxn
   phosphatidylethanolamine (1-16:0, 2-16:1) -> 0.689954 phosphatidylethanolamine backbone + 0.256429 C16:0 chain + 0.254413 C16:1 chain  (cytoplasm)
   Note: pseudo-reaction part of the SLIMEr formalism (PR #112); units in mg/gDWh

64. phosphatidylethanolamine (1-16:1, 2-16:1) [endoplasmic reticulum membrane] SLIME rxn
   phosphatidylethanolamine (1-16:1, 2-16:1) -> 0.687939 phosphatidylethanolamine backbone + 0.508826 C16:1 chain  (cytoplasm)
   Note: pseudo-reaction part of the SLIMEr formalism (PR #112); units in mg/gDWh

65. phosphatidylethanolamine (1-18:0, 2-16:1) [endoplasmic reticulum membrane] SLIME rxn
   phosphatidylethanolamine (1-18:0, 2-16:1) -> 0.718008 phosphatidylethanolamine backbone + 0.254413 C16:1 chain + 0.284483 C18:0 chain  (cytoplasm)
   Note: pseudo-reaction part of the SLIMEr formalism (PR #112); units in mg/gDWh

66. phosphatidylethanolamine (1-18:1, 2-16:1) [endoplasmic reticulum membrane] SLIME rxn
   phosphatidylethanolamine (1-18:1, 2-16:1) -> 0.715992 phosphatidylethanolamine backbone + 0.254413 C16:1 chain + 0.282467 C18:1 chain  (cytoplasm)
   Note: pseudo-reaction part of the SLIMEr formalism (PR #112); units in mg/gDWh

67. phosphatidylethanolamine (1-16:0, 2-18:1) [endoplasmic reticulum membrane] SLIME rxn
   phosphatidylethanolamine (1-16:0, 2-18:1) -> 0.718008 phosphatidylethanolamine backbone + 0.256429 C16:0 chain + 0.282467 C18:1 chain  (cytoplasm)
   Note: pseudo-reaction part of the SLIMEr formalism (PR #112); units in mg/gDWh

68. phosphatidylethanolamine (1-16:1, 2-18:1) [endoplasmic reticulum membrane] SLIME rxn
   phosphatidylethanolamine (1-16:1, 2-18:1) -> 0.715992 phosphatidylethanolamine backbone + 0.254413 C16:1 chain + 0.282467 C18:1 chain  (cytoplasm)
   Note: pseudo-reaction part of the SLIMEr formalism (PR #112); units in mg/gDWh

69. phosphatidylethanolamine (1-18:0, 2-18:1) [endoplasmic reticulum membrane] SLIME rxn
   phosphatidylethanolamine (1-18:0, 2-18:1) -> 0.746062 phosphatidylethanolamine backbone + 0.284483 C18:0 chain + 0.282467 C18:1 chain  (cytoplasm)
   Note: pseudo-reaction part of the SLIMEr formalism (PR #112); units in mg/gDWh

70. phosphatidylethanolamine (1-18:1, 2-18:1) [endoplasmic reticulum membrane] SLIME rxn
   phosphatidylethanolamine (1-18:1, 2-18:1) -> 0.744046 phosphatidylethanolamine backbone + 0.564934 C18:1 chain  (cytoplasm)
   Note: pseudo-reaction part of the SLIMEr formalism (PR #112); units in mg/gDWh

71. triglyceride (1-16:0, 2-16:1, 3-16:0) [endoplasmic reticulum membrane] SLIME rxn
   triglyceride (1-16:0, 2-16:1, 3-16:0) -> 0.80532 triglyceride backbone + 0.512858 C16:0 chain + 0.254413 C16:1 chain  (cytoplasm)
   Note: pseudo-reaction part of the SLIMEr formalism (PR #112); units in mg/gDWh

72. triglyceride (1-16:0, 2-18:1, 3-16:0) [endoplasmic reticulum membrane] SLIME rxn
   triglyceride (1-16:0, 2-18:1, 3-16:0) -> 0.833373 triglyceride backbone + 0.512858 C16:0 chain + 0.282467 C18:1 chain  (cytoplasm)
   Note: pseudo-reaction part of the SLIMEr formalism (PR #112); units in mg/gDWh

73. triglyceride (1-16:1, 2-16:1, 3-16:0) [endoplasmic reticulum membrane] SLIME rxn
   triglyceride (1-16:1, 2-16:1, 3-16:0) -> 0.803304 triglyceride backbone + 0.256429 C16:0 chain + 0.508826 C16:1 chain  (cytoplasm)
   Note: pseudo-reaction part of the SLIMEr formalism (PR #112); units in mg/gDWh

74. triglyceride (1-16:1, 2-18:1, 3-16:0) [endoplasmic reticulum membrane] SLIME rxn
   triglyceride (1-16:1, 2-18:1, 3-16:0) -> 0.831358 triglyceride backbone + 0.256429 C16:0 chain + 0.254413 C16:1 chain + 0.282467 C18:1 chain  (cytoplasm)
   Note: pseudo-reaction part of the SLIMEr formalism (PR #112); units in mg/gDWh

75. triglyceride (1-18:0, 2-16:1, 3-16:0) [endoplasmic reticulum membrane] SLIME rxn
   triglyceride (1-18:0, 2-16:1, 3-16:0) -> 0.833373 triglyceride backbone + 0.256429 C16:0 chain + 0.254413 C16:1 chain + 0.284483 C18:0 chain  (cytoplasm)
   Note: pseudo-reaction part of the SLIMEr formalism (PR #112); units in mg/gDWh

76. triglyceride (1-18:0, 2-18:1, 3-16:0) [endoplasmic reticulum membrane] SLIME rxn
   triglyceride (1-18:0, 2-18:1, 3-16:0) -> 0.861427 triglyceride backbone + 0.256429 C16:0 chain + 0.284483 C18:0 chain + 0.282467 C18:1 chain  (cytoplasm)
   Note: pseudo-reaction part of the SLIMEr formalism (PR #112); units in mg/gDWh

77. triglyceride (1-18:1, 2-16:1, 3-16:0) [endoplasmic reticulum membrane] SLIME rxn
   triglyceride (1-18:1, 2-16:1, 3-16:0) -> 0.831358 triglyceride backbone + 0.256429 C16:0 chain + 0.254413 C16:1 chain + 0.282467 C18:1 chain  (cytoplasm)
   Note: pseudo-reaction part of the SLIMEr formalism (PR #112); units in mg/gDWh

78. triglyceride (1-18:1, 2-18:1, 3-16:0) [endoplasmic reticulum membrane] SLIME rxn
   triglyceride (1-18:1, 2-18:1, 3-16:0) -> 0.859411 triglyceride backbone + 0.256429 C16:0 chain + 0.564934 C18:1 chain  (cytoplasm)
   Note: pseudo-reaction part of the SLIMEr formalism (PR #112); units in mg/gDWh

79. triglyceride (1-16:0, 2-16:1, 3-16:1) [endoplasmic reticulum membrane] SLIME rxn
   triglyceride (1-16:0, 2-16:1, 3-16:1) -> 0.803304 triglyceride backbone + 0.256429 C16:0 chain + 0.508826 C16:1 chain  (cytoplasm)
   Note: pseudo-reaction part of the SLIMEr formalism (PR #112); units in mg/gDWh

80. triglyceride (1-16:0, 2-18:1, 3-16:1) [endoplasmic reticulum membrane] SLIME rxn
   triglyceride (1-16:0, 2-18:1, 3-16:1) -> 0.831358 triglyceride backbone + 0.256429 C16:0 chain + 0.254413 C16:1 chain + 0.282467 C18:1 chain  (cytoplasm)
   Note: pseudo-reaction part of the SLIMEr formalism (PR #112); units in mg/gDWh

81. triglyceride (1-16:1, 2-16:1, 3-16:1) [endoplasmic reticulum membrane] SLIME rxn
   triglyceride (1-16:1, 2-16:1, 3-16:1) -> 0.801288 triglyceride backbone + 0.763239 C16:1 chain  (cytoplasm)
   Note: pseudo-reaction part of the SLIMEr formalism (PR #112); units in mg/gDWh

82. triglyceride (1-16:1, 2-18:1, 3-16:1) [endoplasmic reticulum membrane] SLIME rxn
   triglyceride (1-16:1, 2-18:1, 3-16:1) -> 0.829342 triglyceride backbone + 0.508826 C16:1 chain + 0.282467 C18:1 chain  (cytoplasm)
   Note: pseudo-reaction part of the SLIMEr formalism (PR #112); units in mg/gDWh

83. triglyceride (1-18:0, 2-16:1, 3-16:1) [endoplasmic reticulum membrane] SLIME rxn
   triglyceride (1-18:0, 2-16:1, 3-16:1) -> 0.831358 triglyceride backbone + 0.508826 C16:1 chain + 0.284483 C18:0 chain  (cytoplasm)
   Note: pseudo-reaction part of the SLIMEr formalism (PR #112); units in mg/gDWh

84. triglyceride (1-18:0, 2-18:1, 3-16:1) [endoplasmic reticulum membrane] SLIME rxn
   triglyceride (1-18:0, 2-18:1, 3-16:1) -> 0.859411 triglyceride backbone + 0.254413 C16:1 chain + 0.284483 C18:0 chain + 0.282467 C18:1 chain  (cytoplasm)
   Note: pseudo-reaction part of the SLIMEr formalism (PR #112); units in mg/gDWh

85. triglyceride (1-18:1, 2-16:1, 3-16:1) [endoplasmic reticulum membrane] SLIME rxn
   triglyceride (1-18:1, 2-16:1, 3-16:1) -> 0.829342 triglyceride backbone + 0.508826 C16:1 chain + 0.282467 C18:1 chain  (cytoplasm)
   Note: pseudo-reaction part of the SLIMEr formalism (PR #112); units in mg/gDWh

86. triglyceride (1-18:1, 2-18:1, 3-16:1) [endoplasmic reticulum membrane] SLIME rxn
   triglyceride (1-18:1, 2-18:1, 3-16:1) -> 0.857395 triglyceride backbone + 0.254413 C16:1 chain + 0.564934 C18:1 chain  (cytoplasm)
   Note: pseudo-reaction part of the SLIMEr formalism (PR #112); units in mg/gDWh

87. triglyceride (1-16:0, 2-16:1, 3-18:0) [endoplasmic reticulum membrane] SLIME rxn
   triglyceride (1-16:0, 2-16:1, 3-18:0) -> 0.833373 triglyceride backbone + 0.256429 C16:0 chain + 0.254413 C16:1 chain + 0.284483 C18:0 chain  (cytoplasm)
   Note: pseudo-reaction part of the SLIMEr formalism (PR #112); units in mg/gDWh

88. triglyceride (1-16:0, 2-18:1, 3-18:0) [endoplasmic reticulum membrane] SLIME rxn
   triglyceride (1-16:0, 2-18:1, 3-18:0) -> 0.861427 triglyceride backbone + 0.256429 C16:0 chain + 0.284483 C18:0 chain + 0.282467 C18:1 chain  (cytoplasm)
   Note: pseudo-reaction part of the SLIMEr formalism (PR #112); units in mg/gDWh

89. triglyceride (1-16:1, 2-16:1, 3-18:0) [endoplasmic reticulum membrane] SLIME rxn
   triglyceride (1-16:1, 2-16:1, 3-18:0) -> 0.831358 triglyceride backbone + 0.508826 C16:1 chain + 0.284483 C18:0 chain  (cytoplasm)
   Note: pseudo-reaction part of the SLIMEr formalism (PR #112); units in mg/gDWh

90. triglyceride (1-16:1, 2-18:1, 3-18:0) [endoplasmic reticulum membrane] SLIME rxn
   triglyceride (1-16:1, 2-18:1, 3-18:0) -> 0.859411 triglyceride backbone + 0.254413 C16:1 chain + 0.284483 C18:0 chain + 0.282467 C18:1 chain  (cytoplasm)
   Note: pseudo-reaction part of the SLIMEr formalism (PR #112); units in mg/gDWh

91. triglyceride (1-18:0, 2-16:1, 3-18:0) [endoplasmic reticulum membrane] SLIME rxn
   triglyceride (1-18:0, 2-16:1, 3-18:0) -> 0.861427 triglyceride backbone + 0.254413 C16:1 chain + 0.568965 C18:0 chain  (cytoplasm)
   Note: pseudo-reaction part of the SLIMEr formalism (PR #112); units in mg/gDWh

92. triglyceride (1-18:0, 2-18:1, 3-18:0) [endoplasmic reticulum membrane] SLIME rxn
   triglyceride (1-18:0, 2-18:1, 3-18:0) -> 0.889481 triglyceride backbone + 0.568965 C18:0 chain + 0.282467 C18:1 chain  (cytoplasm)
   Note: pseudo-reaction part of the SLIMEr formalism (PR #112); units in mg/gDWh

93. triglyceride (1-18:1, 2-16:1, 3-18:0) [endoplasmic reticulum membrane] SLIME rxn
   triglyceride (1-18:1, 2-16:1, 3-18:0) -> 0.859411 triglyceride backbone + 0.254413 C16:1 chain + 0.284483 C18:0 chain + 0.282467 C18:1 chain  (cytoplasm)
   Note: pseudo-reaction part of the SLIMEr formalism (PR #112); units in mg/gDWh

Subsystem: SLIME reaction